Cofactor and Prosthetic Group Biosynthesis in Zymomonas mobilis subsp. mobilis ZM4 = ATCC 31821 (part 2 of 2)
Subsystem of iZM_SDSU (nnguyen3/Zmobilis-OptKnock), a genome-scale metabolic model of Zymomonas mobilis subsp. mobilis ZM4 = ATCC 31821. It holds 184 reactions and 160 genes.

- 4 H+ + Uroporphyrinogen III => Coproporphyrinogen III + 4 CO2 in the cytosol. Uroporphyrinogen decarboxylase (uroporphyrinogen III) (EC 4.1.1.37), encoded by ZMO1_ZMO1998.
- 2 H+ + O2 + Coproporphyrinogen III => 2 H2O + Protoporphyrinogen IX + 2 CO2 in the cytosol. Coproporphyrinogen oxidase (O2 required) (EC 1.3.3.3), encoded by ZMO1_ZMO0951.
- 1.5 O2 + Protoporphyrinogen IX => Protoporphyrin + 3 H2O in the cytosol. Protoporphyrinogen oxidase (aerobic) (EC 1.3.3.4), no gene assigned.
- 3 Fumarate + Protoporphyrinogen IX => Protoporphyrin + 3 Succinate in the cytosol. Protoporphyrinogen oxidase (anaerobic) (EC 1.3.3.4), no gene assigned.
- 2 S-Adenosyl-L-methionine + Coproporphyrinogen III => 2 L-Methionine + 2 5'-Deoxyadenosine + Protoporphyrinogen IX + 2 CO2 in the cytosol. Oxygen Independent coproporphyrinogen-III oxidase (EC 1.3.98.3, 1.3.99.22), encoded by ZMO1_ZMO0012 or ZMO1_ZMO1364.
- 2 S-Adenosyl-L-methionine + Uroporphyrinogen III => H+ + Dihydrosirohydrochlorin + 2 S-Adenosyl-L-homocysteine in the cytosol. Uroporphyrinogen methyltransferase (EC 2.1.1.107), encoded by ZMO1_ZMO0006 or ZMO1_ZMO1271.
- Nicotinamide adenine dinucleotide + Dihydrosirohydrochlorin => H+ + Sirohydrochlorin + Nicotinamide adenine dinucleotide - reduced in the cytosol. Sirohydrochlorin dehydrogenase (NAD) (EC 1.3.1.76), encoded by ZMO1_ZMO0006 or ZMO1_ZMO1271.
- 3 H2O + GTP => 2 H+ + Diphosphate + Formate + 2,5-Diamino-6-(ribosylamino)-4-(3H)-pyrimidinone 5'-phosphate in the cytosol. GTP cyclohydrolase II (25drapp) (EC 3.5.4.25), encoded by ZMO1_ZMO1698.
- H+ + H2O + 2,5-Diamino-6-(ribosylamino)-4-(3H)-pyrimidinone 5'-phosphate => 5-Amino-6-(5'-phosphoribosylamino)uracil + Ammonium in the cytosol. Diaminohydroxyphosphoribosylaminopryrimidine deaminase (25drapp) (EC 3.5.4.26), encoded by ZMO1_ZMO0476.
- H+ + 5-Amino-6-(5'-phosphoribosylamino)uracil + Nicotinamide adenine dinucleotide phosphate - reduced => Nicotinamide adenine dinucleotide phosphate + 5-Amino-6-(5'-phosphoribitylamino)uracil in the cytosol. 5-amino-6-(5-phosphoribosylamino)uracil reductase (EC 1.1.1.193), encoded by ZMO1_ZMO0476.
- H2O + 5-Amino-6-(5'-phosphoribitylamino)uracil => Phosphate + 4-(1-D-Ribitylamino)-5-aminouracil in the cytosol. Pyrimidine phosphatase (EC 3.1.3.-, 3.1.3.104), no gene assigned.
- Chorismate + L-Glutamine => L-Glutamate + 4-amino-4-deoxychorismate in the cytosol. 4-amino-4-deoxychorismate synthase (EC 2.6.1.85), encoded by ZMO1_ZMO0113 and ZMO1_ZMO0468.
- 4-amino-4-deoxychorismate => H+ + Pyruvate + 4-Aminobenzoate in the cytosol. 4-aminobenzoate synthase (EC 4.1.3.38), encoded by ZMO1_ZMO0115.
- 6-hydroxymethyl-dihydropterin pyrophosphate + 4-Aminobenzoate => Diphosphate + Dihydropteroate in the cytosol. Dihydropteroate synthase (EC 2.5.1.15), encoded by ZMO1_ZMO1006.
- ATP + L-Glutamate + Dihydropteroate => H+ + ADP + Phosphate + 7,8-Dihydrofolate in the cytosol. Dihydrofolate synthase (EC 6.3.2.12, 6.3.2.17), encoded by ZMO1_ZMO0582.
- H+ + Nicotinamide adenine dinucleotide phosphate - reduced + 7,8-Dihydrofolate <=> 5,6,7,8-Tetrahydrofolate + Nicotinamide adenine dinucleotide phosphate in the cytosol. Dihydrofolate reductase (EC 1.5.1.3), encoded by ZMO1_ZMO0321.
- H2O + 4-aminobenzoyl-glutamate <=> L-Glutamate + 4-Aminobenzoate in the cytosol. P-aminobenzoyl-glutamate hydrolase, encoded by ZMO1_ZMO0312 and ZMO1_ZMO0312.
- 2-Oxo-3-hydroxy-4-phosphobutanoate + L-Glutamate <=> 2-Oxoglutarate + O-Phospho-4-hydroxy-L-threonine in the cytosol. O-Phospho-4-hydroxy-L-threonine:2-oxoglutarate aminotransferase (EC 2.6.1.52), encoded by ZMO1_ZMO1684 or ZMO1_ZMOp33x012.
- L-Cysteine + ATP + L-Glutamate => H+ + ADP + Phosphate + Gamma-L-Glutamyl-L-cysteine in the cytosol. Gamma-glutamylcysteine synthetase (EC 6.3.2.2), encoded by ZMO1_ZMO1556.
- ATP + Glycine + Gamma-L-Glutamyl-L-cysteine => H+ + Reduced glutathione + ADP + Phosphate in the cytosol. Glutathione synthetase (EC 6.3.2.3), encoded by ZMO1_ZMO1913.
- N1-(5-Phospho-alpha-D-ribosyl)-5,6-dimethylbenzimidazole + H2O => Phosphate + N1-(alpha-D-ribosyl)-5,6-dimethylbenzimidazole in the cytosol. Alpha-ribazole 5-phosphate phosphatase (EC 3.1.3.73), encoded by ZMO1_ZMO1240.
- H+ + Nicotinamide adenine dinucleotide - reduced + Flavin adenine dinucleotide oxidized => Flavin adenine dinucleotide reduced + Nicotinamide adenine dinucleotide in the cytosol. FAD reductase (EC 1.5.1.36, 1.5.1.37, 1.5.1.45), encoded by ZMO1_ZMO1812 and ZMO1_ZMO1813 and ZMO1_ZMO1885.
- ATP + GTP => H+ + Guanosine 3'-diphosphate 5'-triphosphate + AMP in the cytosol. GTP diphosphokinase (EC 2.7.6.5), encoded by ZMO1_ZMO0086.
- Guanosine 3'-diphosphate 5'-triphosphate + H2O => H+ + Phosphate + Guanosine 3',5'-bis(diphosphate) in the cytosol. Guanosine-5'-triphosphate,3'-diphosphate diphosphatase (EC 3.6.1.11, 3.6.1.40), encoded by ZMO1_ZMO0403.
- H2O + Guanosine 3',5'-bis(diphosphate) => GDP + Diphosphate in the cytosol. Guanosine-3',5'-bis(diphosphate) 3'-diphosphatase (EC 3.1.7.2), encoded by ZMO1_ZMO0086.
- Guanosine 3'-diphosphate 5'-triphosphate + H2O => Diphosphate + GTP in the cytosol. Guanosine 3'-diphosphate 5'-triphosphate 3'-diphosphatase (EC 3.1.7.2), encoded by ZMO1_ZMO0086.
- Nicotinamide + H2O => Ammonium + Nicotinate in the cytosol. Nicotinamidase (EC 3.5.1.19), encoded by ZMO1_ZMO0758.
- ATP + H2O + 5-Phospho-alpha-D-ribose 1-diphosphate + Nicotinate => ADP + Phosphate + Diphosphate + Nicotinate D-ribonucleotide in the cytosol. Nicotinic acid mononucleotide pyrophosphorylase (EC 6.3.4.21), no gene assigned.
- Apoprotein + Coenzyme A => H+ + Adenosine 3',5'-bisphosphate + Acyl carrier protein in the cytosol. Acyl-carrier protein synthase (EC 2.7.8.7), encoded by ZMO1_ZMO1709.
- H+ + L-Aspartate => Beta-Alanine + CO2 in the cytosol. Aspartate 1-decarboxylase (EC 4.1.1.11, 4.1.1.15), encoded by ZMO1_ZMO1020.
- Beta-Alanine + ATP + (R)-Pantoate => H+ + (R)-Pantothenate + Diphosphate + AMP in the cytosol. Pantothenate synthase (EC 6.3.2.1), encoded by ZMO1_ZMO1954.
- (R)-Pantothenate + ATP => H+ + ADP + D-4'-Phosphopantothenate in the cytosol. Pantothenate kinase (EC 2.7.1.33), encoded by ZMO1_ZMO0040 or ZMO1_ZMO1867.
- CTP + L-Cysteine + D-4'-Phosphopantothenate => H+ + Diphosphate + CMP + N-((R)-4-Phosphopantothenoyl)-L-cysteine in the cytosol. Phosphopantothenate-cysteine ligase (EC 6.3.2.5), encoded by ZMO1_ZMO1190.
- H+ + N-((R)-4-Phosphopantothenoyl)-L-cysteine => Pantetheine 4'-phosphate + CO2 in the cytosol. Phosphopantothenoylcysteine decarboxylase (EC 4.1.1.36), encoded by ZMO1_ZMO1190.
- H+ + Pantetheine 4'-phosphate + ATP => Diphosphate + Dephospho-CoA in the cytosol. Pantetheine-phosphate adenylyltransferase (EC 2.7.7.3), encoded by ZMO1_ZMO0854 and ZMO1_ZMO0040.
- ATP + Dephospho-CoA => H+ + ADP + Coenzyme A in the cytosol. Dephospho-CoA kinase (EC 2.7.1.24), encoded by ZMO1_ZMO0040.
- Ammonium + ATP + Deamino-NAD+ => H+ + Nicotinamide adenine dinucleotide + Diphosphate + AMP in the cytosol. NAD synthase (nh3) (EC 6.3.1.5, 6.3.5.1), encoded by ZMO1_ZMO0899 and ZMO1_ZMO1267.
- H+ + GTP + Adenosyl cobinamide phosphate => Adenosine-GDP-cobinamide + Diphosphate in the cytosol. Adenosyl cobinamide phosphate guanyltransferase (EC 2.7.7.62), encoded by ZMO1_ZMO0498.
- 3-Methyl-2-oxobutanoate + 5,10-Methylenetetrahydrofolate + H2O => 5,6,7,8-Tetrahydrofolate + 2-Dehydropantoate in the cytosol. 3-methyl-2-oxobutanoate hydroxymethyltransferase (EC 2.1.2.11), encoded by ZMO1_ZMO1952 or ZMO1_ZMO1970.
- H+ + 2-Dehydropantoate + Nicotinamide adenine dinucleotide phosphate - reduced => Nicotinamide adenine dinucleotide phosphate + (R)-Pantoate in the cytosol. 2-dehydropantoate 2-reductase (EC 1.1.1.169), encoded by ZMO1_ZMO1141.
- H+ + L-Serine + ATP <=> Diphosphate + L-seryl-AMP in the cytosol. (L-seryl)adenylate synthase, encoded by ZMO1_ZMO0704.
- Chorismate => 4-Hydroxybenzoate + Pyruvate in the cytosol. Chorismate pyruvate lyase (EC 4.1.3.40), encoded by ZMO1_ZMO0115.
- H2O + GTP => H+ + 2-Amino-4-hydroxy-6-(erythro-1,2,3-trihydroxypropyl)dihydropteridine triphosphate + Formate in the cytosol. GTP cyclohydrolase I (EC 3.5.4.16), encoded by ZMO1_ZMO1698 or ZMO1_ZMO1229.
- H2O + 2-Amino-4-hydroxy-6-(erythro-1,2,3-trihydroxypropyl)dihydropteridine triphosphate => H+ + Dihydroneopterin monophosphate + Diphosphate in the cytosol. Dihydroneopterin triphosphate pyrophosphatase (EC 3.6.1.67), encoded by ZMO1_ZMO1562.
- Dihydroneopterin monophosphate + H2O => Phosphate + Dihydroneopterin in the cytosol. Dihydroneopterin monophosphate dephosphorylase (EC 3.6.1, 3.6.1.-), no gene assigned.
- Dihydroneopterin <=> Dihydromonapterin in the cytosol. Dihydroneopterin epimerase, encoded by ZMO1_ZMO1059.
- H+ + Dihydromonapterin + Nicotinamide adenine dinucleotide phosphate - reduced => Tetrahydromonapterin + Nicotinamide adenine dinucleotide phosphate in the cytosol. Dihydromonapterin reductase, encoded by ZMO1_ZMO1578 or ZMO1_ZMOp33x016 or ZMO1_ZMO0318 or ZMO1_ZMO0309 or ZMO1_ZMOp39x008.
- Dihydroneopterin <=> 6-hydroxymethyl dihydropterin + Glycolaldehyde in the cytosol. Dihydroneopterin aldolase reversible (EC 4.1.2.25), no gene assigned.
- ATP + 6-hydroxymethyl dihydropterin => H+ + 6-hydroxymethyl-dihydropterin pyrophosphate + AMP in the cytosol. 6-hydroxymethyl-dihydropterin pyrophosphokinase (EC 2.7.6.3), encoded by ZMO1_ZMO1647.
- 2-Amino-4-hydroxy-6-(erythro-1,2,3-trihydroxypropyl)dihydropteridine triphosphate <=> Dihydromonapterin-triphosphate in the cytosol. Dihydroneopterin triphosphate 2'-epimerase (EC 5.1.99.), encoded by ZMO1_ZMO1059.
- H2O + 2-Amino-4-hydroxy-6-(erythro-1,2,3-trihydroxypropyl)dihydropteridine triphosphate => H+ + Inorganic triphosphate + 6-carboxy-5,6,7,8-tetrahydropterin + Acetaldehyde in the cytosol. 6-carboxy-5,6,7,8-tetrahydropterin synthase (EC 4.1.2.50), encoded by ZMO1_ZMO0818.
- H+ + Cob(I)alamin + ATP <=> Adenosylcobalamin + Inorganic triphosphate in the cytosol. Cob(I)alamin adenosyltransferase (EC 2.5.1.17), encoded by ZMO1_ZMO1599 or ZMO1_ZMO1495.
- H+ + ATP + Cobinamide <=> Inorganic triphosphate + Adenosyl cobinamide in the cytosol. Cobinamide adenyltransferase (EC 2.5.1.17), encoded by ZMO1_ZMO1599 or ZMO1_ZMO1495.
- L-Aspartate + Fumarate => H+ + Iminoaspartate + Succinate in the cytosol. L-aspartate oxidase (EC 1.5.99), encoded by ZMO1_ZMO0144.
- Dihydroxyacetone phosphate + Iminoaspartate => Quinolinate + Phosphate + 2 H2O in the cytosol. Quinolinate synthase (EC 2.5.1.72), encoded by ZMO1_ZMO1871.
- 2 H+ + Quinolinate + 5-Phospho-alpha-D-ribose 1-diphosphate => Diphosphate + Nicotinate D-ribonucleotide + CO2 in the cytosol. Nicotinate-nucleotide diphosphorylase (carboxylating) (EC 2.4.2.19), encoded by ZMO1_ZMO1870.
- L-Aspartate + Menaquinone 8 => H+ + Menaquinol 8 + Iminoaspartate in the cytosol. L-aspartate oxidase, encoded by ZMO1_ZMO0144.
- L-Aspartate + O2 => H+ + Hydrogen peroxide + Iminoaspartate in the cytosol. L-aspartate oxidase (EC 1.4.3.16), encoded by ZMO1_ZMO0144.
- Flavin adenine dinucleotide reduced + 2 Iron (Fe3+) => 2 H+ + 2 Fe2+ + Flavin adenine dinucleotide oxidized in the cytosol. Fe(III) reduction, no gene assigned.
- ATP + GDP => H+ + Guanosine 3',5'-bis(diphosphate) + AMP in the cytosol. GDP diphosphokinase (EC 2.7.6.5), encoded by ZMO1_ZMO0086 or ZMO1_ZMO0086.
- Nicotinamide adenine dinucleotide + D-Erythrose 4-phosphate + H2O <=> 2 H+ + Nicotinamide adenine dinucleotide - reduced + 4-Phospho-D-erythronate in the cytosol. Erythrose 4-phosphate dehydrogenase (EC 1.2.1.72), encoded by ZMO1_ZMO0177 or ZMO1_ZMO0177.
- Nicotinamide adenine dinucleotide + 4-Phospho-D-erythronate <=> H+ + 2-Oxo-3-hydroxy-4-phosphobutanoate + Nicotinamide adenine dinucleotide - reduced in the cytosol. Erythronate 4-phosphate (4per) dehydrogenase (EC 1.1.1.290), encoded by ZMO1_ZMO1237 or ZMO1_ZMO1685.
- Nicotinamide adenine dinucleotide + 5-amino-1-(5-phospho-D-ribosyl)imidazole + H2O => 3 H+ + 4-Amino-2-methyl-5-phosphomethylpyrimidine + Nicotinamide adenine dinucleotide - reduced + 2 Formate in the cytosol. 4-amino-2-methyl-5-phosphomethylpyrimidine synthetase, encoded by ZMO1_ZMO0172.
- H+ + Nicotinamide adenine dinucleotide phosphate - reduced + Flavin adenine dinucleotide oxidized => Flavin adenine dinucleotide reduced + Nicotinamide adenine dinucleotide phosphate in the cytosol. FAD reductase (EC 1.5.1.30, 1.5.1.45), encoded by ZMO1_ZMO0009 and ZMO1_ZMO0008.
- H2O + Reduced glutathione => Cys Gly + L-Glutamate in the periplasm. Glutathione hydralase (periplasmic) (EC 3.4.19, 3.4.19.13), encoded by ZMO1_ZMO1388.
- Nicotinamide adenine dinucleotide + 2 ATP + 2-Octaprenylphenol + 3 H2O => 3 H+ + 2 ADP + 2 Phosphate + 2-Octaprenyl-6-hydroxyphenol + Nicotinamide adenine dinucleotide - reduced in the cytosol. 2-Octaprenylphenol hydroxylase (anaerobic), no gene assigned.
- S-Adenosyl-L-methionine + 2-Octaprenyl-6-hydroxyphenol => H+ + S-Adenosyl-L-homocysteine + 2-Octaprenyl-6-methoxyphenol in the cytosol. 2-octaprenyl-6-hydroxyphenol methylase (EC 2.1.1.222), encoded by ZMO1_ZMO1654.
- H+ + O2 + 2-Octaprenyl-6-methoxyphenol + Nicotinamide adenine dinucleotide phosphate - reduced => Nicotinamide adenine dinucleotide phosphate + H2O + 2-Octaprenyl-6-methoxy-1,4-benzoquinol in the cytosol. 2-octaprenyl-6-methoxyphenol hydroxylase (NADPH), encoded by ZMO1_ZMO1703.
- S-Adenosyl-L-methionine + 2-Octaprenyl-6-methoxy-1,4-benzoquinol => H+ + S-Adenosyl-L-homocysteine + 2-Octaprenyl-3-methyl-6-methoxy- 1,4-benzoquinol in the cytosol. 2-Octaprenyl-6-methoxy-benzoquinol methylase (EC 2.1.1.201), encoded by ZMO1_ZMO1188.
- Nicotinamide adenine dinucleotide + 2 ATP + 3 H2O + 2-Octaprenyl-3-methyl-6-methoxy- 1,4-benzoquinol => 3 H+ + 2 ADP + 2 Phosphate + 2-Octaprenyl-3-methyl-5-hydroxy-6-methoxy-1,4-benzoquinol + Nicotinamide adenine dinucleotide - reduced in the cytosol. 2-Octaprenyl-3-methyl-6-methoxy-1,4-benzoquinol hydroxylase (anaerobic), no gene assigned.
- H+ + O2 + Nicotinamide adenine dinucleotide phosphate - reduced + 2-Octaprenyl-3-methyl-6-methoxy- 1,4-benzoquinol => Nicotinamide adenine dinucleotide phosphate + 2-Octaprenyl-3-methyl-5-hydroxy-6-methoxy-1,4-benzoquinol + H2O in the cytosol. 2-Octaprenyl-3-methyl-6-methoxy-1,4-benzoquinol hydroxylase (NADPHl), encoded by ZMO1_ZMO1703.
- S-Adenosyl-L-methionine + Malonyl CoA => Malonyl-CoA methyl ester + S-Adenosyl-L-homocysteine in the cytosol. Malonyl-CoA methyltransferase, encoded by ZMO1_ZMO1915 or ZMO1_ZMO1748 or ZMO1_ZMO1188 or ZMO1_ZMO1654.
- H+ + Malonyl-CoA methyl ester + Malonyl-[acyl-carrier protein] => 3-Oxo-glutaryl-[acyl-carrier protein] methyl ester + Coenzyme A + CO2 in the cytosol. 3-Oxo-glutaryl-[ACP] methyl ester synthase, encoded by ZMO1_ZMO1899.
- H+ + 3-Oxo-glutaryl-[acyl-carrier protein] methyl ester + Nicotinamide adenine dinucleotide phosphate - reduced => 3-Hydroxyglutaryl-[acyl-carrier protein] methyl ester + Nicotinamide adenine dinucleotide phosphate in the cytosol. 3-Oxo-glutaryl-[ACP] methyl ester reductase, encoded by ZMO1_ZMO0090 or ZMO1_ZMO0169 or ZMO1_ZMO0226 or ZMO1_ZMO0309 or ZMO1_ZMO0318 or ZMO1_ZMO0341 or ZMO1_ZMO0797 or ZMO1_ZMO1222 or ZMO1_ZMO1576 or ZMO1_ZMO1578 or ZMO1_ZMO1692 or ZMO1_ZMO1946 or ZMO1_ZMOp33x or ZMO1_ZMOp39x.
- 3-Hydroxyglutaryl-[acyl-carrier protein] methyl ester => Enoylglutaryl-[acyl-carrier protein] methyl ester + H2O in the cytosol. 3-Oxo-glutaryl-[ACP] methyl ester dehydratase (EC 4.2.1.59), encoded by ZMO1_ZMO1146.
- H+ + Enoylglutaryl-[acyl-carrier protein] methyl ester + Nicotinamide adenine dinucleotide phosphate - reduced => Glutaryl-[acyl-carrier protein] methyl ester + Nicotinamide adenine dinucleotide phosphate in the cytosol. Enoylglutaryl-[ACP] methyl ester reductase (EC 1.3.1.10), encoded by ZMO1_ZMO1692.
- H+ + Glutaryl-[acyl-carrier protein] methyl ester + Malonyl-[acyl-carrier protein] => 3-Oxo-pimeloyl-[acyl-carrier protein] methyl ester + CO2 + Acyl carrier protein in the cytosol. 3-Oxo-pimeloyl-[ACP] methyl ester synthase, encoded by ZMO1_ZMO1278.
- H+ + 3-Oxo-pimeloyl-[acyl-carrier protein] methyl ester + Nicotinamide adenine dinucleotide phosphate - reduced => 3-Hydroxypimeloyl-[acyl-carrier protein] methyl ester + Nicotinamide adenine dinucleotide phosphate in the cytosol. 3-Oxo-pimeloyl-[ACP] methyl ester reductase, encoded by ZMO1_ZMO0090 or ZMO1_ZMO0169 or ZMO1_ZMO0226 or ZMO1_ZMO0309 or ZMO1_ZMO0318 or ZMO1_ZMO0341 or ZMO1_ZMO0797 or ZMO1_ZMO1222 or ZMO1_ZMO1576 or ZMO1_ZMO1578 or ZMO1_ZMO1692 or ZMO1_ZMO1946 or ZMO1_ZMOp33x or ZMO1_ZMOp39x.
- 3-Hydroxypimeloyl-[acyl-carrier protein] methyl ester => Enoylpimeloyl-[acyl-carrier protein] methyl ester + H2O in the cytosol. 3-Oxo-pimeloyl-[ACP] methyl ester dehydratase (EC 4.2.1.59), encoded by ZMO1_ZMO1146.
- H+ + Enoylpimeloyl-[acyl-carrier protein] methyl ester + Nicotinamide adenine dinucleotide phosphate - reduced => Pimeloyl-[acyl-carrier protein] methyl ester + Nicotinamide adenine dinucleotide phosphate in the cytosol. Enoylpimeloyl-[ACP] methyl ester reductase (EC 1.3.1.10), encoded by ZMO1_ZMO1692.
- Pimeloyl-[acyl-carrier protein] methyl ester + H2O => Pimeloyl-[acyl-carrier protein] + Methanol in the cytosol. Pimeloyl-[ACP] methyl ester esterase (EC 3.1.1.85), encoded by ZMO1_ZMO1466 or ZMO1_ZMO0053.
- Ammonium + ATP + 7-deaza-7-carboxyguanine => 7-cyano-7-carbaguanine + H+ + ADP + Phosphate + H2O in the cytosol. 7-cyano-7-carbaguanine synthase (EC 6.3.4.20), encoded by ZMO1_ZMO1023.
- H+ + Tungsten bispterin cofactor + GTP => Diphosphate + Tungsten bispterin cofactor mono-guanine dinucleotide in the cytosol. Tungsten bispterin guanine dinucleotide synthase (single GDP), encoded by ZMO1_ZMO0498.
- H+ + Tungsten bispterin cofactor mono-guanine dinucleotide + GTP => Tungsten bispterin cofactor guanine dinucleotide + Diphosphate in the cytosol. Tungsten bispterin guanine dinucleotide synthase, encoded by ZMO1_ZMO0498.
- H2O + GTP => Cyclic pyranopterin monophosphate + Diphosphate in the cytosol. Cyclic pyranopterin monophosphate synthase (EC 4.1.99.18), encoded by ZMO1_ZMO0874 or ZMO1_ZMO1569.
- H+ + Octanoyl-ACP (n-C8:0ACP) => Octanoate (protein bound) + Acyl carrier protein in the cytosol. Lipoyl(octanoyl) transferase, encoded by ZMO1_ZMO1302.
- L-Tyrosine + S-Adenosyl-L-methionine + Nicotinamide adenine dinucleotide phosphate - reduced => H+ + P-Cresol + L-Methionine + 5'-Deoxyadenosine + Nicotinamide adenine dinucleotide phosphate + Dehydroglycine in the cytosol. Tyrosine lyase (EC 4.1.99.19), encoded by ZMO1_ZMO0738.
- H+ + O2 + 2-Octaprenylphenol + Nicotinamide adenine dinucleotide phosphate - reduced => Nicotinamide adenine dinucleotide phosphate + H2O + 2-Octaprenyl-6-hydroxyphenol in the cytosol. 2-Octaprenylphenol hydroxylase (NADPH), encoded by ZMO1_ZMO1703.
- H+ + Bis-molybdenum cofactor + GTP => Bis-molybdopterin mono-guanine dinucleotide + Diphosphate in the cytosol. Bis-molybdopterin guanine dinucleotide synthase (single GDP), encoded by ZMO1_ZMO0498.
- H+ + Bis-molybdopterin mono-guanine dinucleotide + GTP => Bis-molybdopterin guanine dinucleotide + Diphosphate in the cytosol. Bis-molybdopterin guanine dinucleotide synthase, encoded by ZMO1_ZMO0498.
- ATP + Thiamin => H+ + ADP + Thiamin monophosphate in the cytosol. thiamine kinase (EC 2.7.1.89), no gene assigned. Closed in the default model.